itaconate biosynthesis I in Pseudomonas putida KT2440
Subsystem of iJN1463_irrev (pnnl/ChatGEM), a genome-scale metabolic model of Pseudomonas putida KT2440. It holds 1 reaction.
The model file names no subsystems; reactions are grouped by the subsystem or pathway that their identifiers have in BiGG, VMH, KEGG or MetaCyc, so a group may be only a fragment of its pathway.

Boundary reactions, extracellular space, leaves the system: Cis-Aconitate.